Transport, periplasmatic in Escherichia coli P0299917 2 (part 6 of 6)
Subsystem of AGORA2 Escherichia coli P0299917 2, a genome-scale metabolic model of Escherichia coli P0299917 2, version 2.01. It holds 1146 reactions.

- SCH 488128 [extracellular space] <=> SCH 488128 [periplasm]. SCH 488128 diffusion extracellular to periplasm, no gene assigned.
- proton [periplasm] + SCH 488128 [periplasm] => proton [cytosol] + SCH 488128 [cytosol]. Glucuronate transport in via proton symport SCH 488128, periplasmatic, no gene assigned.
- SCH 57871 Glucuronide [extracellular space] <=> SCH 57871 Glucuronide [periplasm]. SCH 57871 Glucuronide diffusion extracellular to periplasm, no gene assigned.
- proton [periplasm] + SCH 57871 Glucuronide [periplasm] => proton [cytosol] + SCH 57871 Glucuronide [cytosol]. Glucuronate transport in via proton symport SCH 57871 Glucuronide, periplasmatic, no gene assigned.
- SCH 57871 [cytosol] => SCH 57871 [periplasm]. beta-glucuronidase reaction product export SCH 57871, periplasmatic, no gene assigned.
- SCH 57871 [extracellular space] <=> SCH 57871 [periplasm]. SCH 57871 diffusion extracellular to periplasm, no gene assigned.
- selenite [extracellular space] <=> selenite [periplasm]. selenite diffusion extracellular to periplasm, no gene assigned.
- selenate [extracellular space] <=> selenate [periplasm]. selenate diffusion extracellular to periplasm, no gene assigned.
- D-serine [extracellular space] <=> D-serine [periplasm]. D-serine diffusion extracellular to periplasm, no gene assigned.
- proton [periplasm] + D-serine [periplasm] <=> proton [cytosol] + D-serine [cytosol]. d_Serine transport via proton symport, periplasmatic, no gene assigned.
- L-serine [extracellular space] <=> L-serine [periplasm]. L-serine diffusion extracellular to periplasm, no gene assigned.
- proton [periplasm] + L-serine [periplasm] => proton [cytosol] + L-serine [cytosol]. Major Facilitator (Mfs) Tcdb:2.A.18.8.1, periplasmatic, no gene assigned.
- L-serine [periplasm] <=> L-serine [cytosol]. Major Facilitator (Mfs) Tcdb:2.A.1.44.1, periplasmatic, no gene assigned.
- Nw 1689 Acyl Glucuronide [extracellular space] <=> Nw 1689 Acyl Glucuronide [periplasm]. Nw 1689 Acyl Glucuronide diffusion extracellular to periplasm, no gene assigned.
- proton [periplasm] + Nw 1689 Acyl Glucuronide [periplasm] => proton [cytosol] + Nw 1689 Acyl Glucuronide [cytosol]. Glucuronate transport in via proton symport Nw 1689 Acyl Glucuronide, periplasmatic, no gene assigned.
- Nw 1689 (N-Dealkylated Safinamide) [cytosol] => Nw 1689 (N-Dealkylated Safinamide) [periplasm]. beta-glucuronidase reaction product export Nw 1689 (N-Dealkylated Safinamide), periplasmatic, no gene assigned.
- Nw 1689 (N-Dealkylated Safinamide) [extracellular space] <=> Nw 1689 (N-Dealkylated Safinamide) [periplasm]. Nw 1689 (N-Dealkylated Safinamide) diffusion extracellular to periplasm, no gene assigned.
- Sulfathiazole Glucuronide [extracellular space] <=> Sulfathiazole Glucuronide [periplasm]. Sulfathiazole Glucuronide diffusion extracellular to periplasm, no gene assigned.
- proton [periplasm] + Sulfathiazole Glucuronide [periplasm] => proton [cytosol] + Sulfathiazole Glucuronide [cytosol]. Glucuronate transport in via proton symport Sulfathiazole Glucuronide, periplasmatic, no gene assigned.
- Sulfathiazole [cytosol] => Sulfathiazole [periplasm]. beta-glucuronidase reaction product export Sulfathiazole, periplasmatic, no gene assigned.
- Sulfathiazole [extracellular space] <=> Sulfathiazole [periplasm]. Sulfathiazole diffusion extracellular to periplasm, no gene assigned.
- Siroheme [extracellular space] <=> Siroheme [periplasm]. Siroheme diffusion extracellular to periplasm, no gene assigned.
- ATP [cytosol] + Water [cytosol] + Siroheme [periplasm] => ADP [cytosol] + proton [cytosol] + hydrogenphosphate [cytosol] + Siroheme [cytosol]. Siroheme transport via ABC system, periplasmatic, no gene assigned.
- simvastatin-acyl-glucuronide [extracellular space] <=> simvastatin-acyl-glucuronide [periplasm]. simvastatin-acyl-glucuronide diffusion extracellular to periplasm, no gene assigned.
- proton [periplasm] + simvastatin-acyl-glucuronide [periplasm] => proton [cytosol] + simvastatin-acyl-glucuronide [cytosol]. Glucuronate transport in via proton symport simvastatin-acyl-glucuronide, periplasmatic, no gene assigned.
- 2-Sulfamoylacetylphenol Glucuronide [extracellular space] <=> 2-Sulfamoylacetylphenol Glucuronide [periplasm]. 2-Sulfamoylacetylphenol Glucuronide diffusion extracellular to periplasm, no gene assigned.
- proton [periplasm] + 2-Sulfamoylacetylphenol Glucuronide [periplasm] => proton [cytosol] + 2-Sulfamoylacetylphenol Glucuronide [cytosol]. Glucuronate transport in via proton symport 2-Sulfamoylacetylphenol Glucuronide, periplasmatic, no gene assigned.
- 2-Sulfamoylacetylphenol [cytosol] => 2-Sulfamoylacetylphenol [periplasm]. beta-glucuronidase reaction product export 2-Sulfamoylacetylphenol, periplasmatic, no gene assigned.
- 2-Sulfamoylacetylphenol [extracellular space] <=> 2-Sulfamoylacetylphenol [periplasm]. 2-Sulfamoylacetylphenol diffusion extracellular to periplasm, no gene assigned.
- simvastatin dihydroxy acid form [cytosol] => simvastatin dihydroxy acid form [periplasm]. beta-glucuronidase reaction product export simvastatin dihydroxy acid form, periplasmatic, no gene assigned.
- simvastatin dihydroxy acid form [extracellular space] <=> simvastatin dihydroxy acid form [periplasm]. simvastatin dihydroxy acid form diffusion extracellular to periplasm, no gene assigned.
- SN38 glucuronide [extracellular space] <=> SN38 glucuronide [periplasm]. SN38 glucuronide diffusion extracellular to periplasm, no gene assigned.
- proton [periplasm] + SN38 glucuronide [periplasm] => proton [cytosol] + SN38 glucuronide [cytosol]. Glucuronate transport in via proton symport SN38 glucuronide, periplasmatic, no gene assigned.
- SN-38 [cytosol] => SN-38 [periplasm]. beta-glucuronidase reaction product export SN-38 (active metabolite of irinotecan), periplasmatic, no gene assigned.
- SN-38 [extracellular space] <=> SN-38 [periplasm]. SN-38 diffusion extracellular to periplasm, no gene assigned.
- sulfate [extracellular space] <=> sulfate [periplasm]. sulfate diffusion extracellular to periplasm, no gene assigned.
- proton [periplasm] + sulfate [periplasm] <=> proton [cytosol] + sulfate [cytosol]. sulfate transport in via proton symport, periplasmatic, no gene assigned.
- ATP [cytosol] + Water [cytosol] + sulfate [periplasm] => ADP [cytosol] + proton [cytosol] + hydrogenphosphate [cytosol] + sulfate [cytosol]. sulfate transport via ABC system, periplasmatic (EC 3.6.3.25), no gene assigned.
- Spermidine [extracellular space] <=> Spermidine [periplasm]. Spermidine diffusion extracellular to periplasm, no gene assigned.
- ATP [cytosol] + Water [cytosol] + Spermidine [periplasm] => ADP [cytosol] + proton [cytosol] + hydrogenphosphate [cytosol] + Spermidine [cytosol]. spermidine transport via ABC system, periplasmatic (EC 3.6.3.31), no gene assigned.
- Sulfinpyrazone Glucuronide [extracellular space] <=> Sulfinpyrazone Glucuronide [periplasm]. Sulfinpyrazone Glucuronide diffusion extracellular to periplasm, no gene assigned.
- proton [periplasm] + Sulfinpyrazone Glucuronide [periplasm] => proton [cytosol] + Sulfinpyrazone Glucuronide [cytosol]. Glucuronate transport in via proton symport Sulfinpyrazone Glucuronide, periplasmatic, no gene assigned.
- Sulfinpyrazone Sulfone Glucuronide [extracellular space] <=> Sulfinpyrazone Sulfone Glucuronide [periplasm]. Sulfinpyrazone Sulfone Glucuronide diffusion extracellular to periplasm, no gene assigned.
- proton [periplasm] + Sulfinpyrazone Sulfone Glucuronide [periplasm] => proton [cytosol] + Sulfinpyrazone Sulfone Glucuronide [cytosol]. Glucuronate transport in via proton symport Sulfinpyrazone Sulfone Glucuronide, periplasmatic, no gene assigned.
- Sulfinpyrazone Sulfone [cytosol] => Sulfinpyrazone Sulfone [periplasm]. beta-glucuronidase reaction product export Sulfinpyrazone Sulfone, periplasmatic, no gene assigned.
- Sulfinpyrazone Sulfone [extracellular space] <=> Sulfinpyrazone Sulfone [periplasm]. Sulfinpyrazone Sulfone diffusion extracellular to periplasm, no gene assigned.
- Sulfinpyrazone [cytosol] => Sulfinpyrazone [periplasm]. beta-glucuronidase reaction product export Sulfinpyrazone, periplasmatic, no gene assigned.
- Sulfinpyrazone [extracellular space] <=> Sulfinpyrazone [periplasm]. Sulfinpyrazone diffusion extracellular to periplasm, no gene assigned.
- Sitagliptin M3 (Ether Glucuronide Conjugate Of A Hydroxylated Derivative) [extracellular space] <=> Sitagliptin M3 (Ether Glucuronide Conjugate Of A Hydroxylated Derivative) [periplasm]. Sitagliptin M3 (Ether Glucuronide Conjugate Of A Hydroxylated Derivative) diffusion extracellular to periplasm, no gene assigned.
- proton [periplasm] + Sitagliptin M3 (Ether Glucuronide Conjugate Of A Hydroxylated Derivative) [periplasm] => proton [cytosol] + Sitagliptin M3 (Ether Glucuronide Conjugate Of A Hydroxylated Derivative) [cytosol]. Glucuronate transport in via proton symport Sitagliptin M3 (Ether Glucuronide Conjugate Of A Hydroxylated Derivative), periplasm... <Preview truncated at 128 characters>, no gene assigned.
- Sitagliptin M4 (N-Carbomyl Glucuronide Conjugate) [extracellular space] <=> Sitagliptin M4 (N-Carbomyl Glucuronide Conjugate) [periplasm]. Sitagliptin M4 (N-Carbomyl Glucuronide Conjugate) diffusion extracellular to periplasm, no gene assigned.
- proton [periplasm] + Sitagliptin M4 (N-Carbomyl Glucuronide Conjugate) [periplasm] => proton [cytosol] + Sitagliptin M4 (N-Carbomyl Glucuronide Conjugate) [cytosol]. Glucuronate transport in via proton symport Sitagliptin M4 (N-Carbomyl Glucuronide Conjugate), periplasmatic, no gene assigned.
- Sitagliptin [cytosol] => Sitagliptin [periplasm]. beta-glucuronidase reaction product export Sitagliptin, periplasmatic, no gene assigned.
- Sitagliptin [extracellular space] <=> Sitagliptin [periplasm]. Sitagliptin diffusion extracellular to periplasm, no gene assigned.
- Sucrose [extracellular space] <=> Sucrose [periplasm]. Sucrose diffusion extracellular to periplasm, no gene assigned.
- Phosphoenolpyruvate [cytosol] + Sucrose [periplasm] => Pyruvate [cytosol] + Sucrose 6-phosphate [cytosol]. sucrose transport via PEP:Pyr PTS, periplasmatic, no gene assigned.
- sulfoacetate [extracellular space] <=> sulfoacetate [periplasm]. sulfoacetate diffusion extracellular to periplasm, no gene assigned.
- ATP [cytosol] + Water [cytosol] + sulfoacetate [periplasm] => ADP [cytosol] + proton [cytosol] + hydrogenphosphate [cytosol] + sulfoacetate [cytosol]. sulfoacetate transport via ABC system, periplasmatic, no gene assigned.
- S-4-Hydroxywarfarin Glucuronate [extracellular space] <=> S-4-Hydroxywarfarin Glucuronate [periplasm]. S-4-Hydroxywarfarin Glucuronate diffusion extracellular to periplasm, no gene assigned.
- S-4-Hydroxywarfarin Glucuronate [periplasm] + proton [periplasm] => S-4-Hydroxywarfarin Glucuronate [cytosol] + proton [cytosol]. Glucuronate transport in via proton symport S-4-Hydroxywarfarin Glucuronate, periplasmatic, no gene assigned.
- S-4-Hydroxywarfarin [cytosol] => S-4-Hydroxywarfarin [periplasm]. beta-glucuronidase reaction product export S-4-Hydroxywarfarin, periplasmatic, no gene assigned.
- S-4-Hydroxywarfarin [extracellular space] <=> S-4-Hydroxywarfarin [periplasm]. S-4-Hydroxywarfarin diffusion extracellular to periplasm, no gene assigned.
- S-6-Hydroxywarfarin Glucuronate [extracellular space] <=> S-6-Hydroxywarfarin Glucuronate [periplasm]. S-6-Hydroxywarfarin Glucuronate diffusion extracellular to periplasm, no gene assigned.
- S-6-Hydroxywarfarin Glucuronate [periplasm] + proton [periplasm] => S-6-Hydroxywarfarin Glucuronate [cytosol] + proton [cytosol]. Glucuronate transport in via proton symport S-6-Hydroxywarfarin Glucuronate, periplasmatic, no gene assigned.
- S-6-Hydroxywarfarin [cytosol] => S-6-Hydroxywarfarin [periplasm]. beta-glucuronidase reaction product export S-6-Hydroxywarfarin, periplasmatic, no gene assigned.
- S-6-Hydroxywarfarin [extracellular space] <=> S-6-Hydroxywarfarin [periplasm]. S-6-Hydroxywarfarin diffusion extracellular to periplasm, no gene assigned.
- D-Tagaturonate [extracellular space] <=> D-Tagaturonate [periplasm]. D-Tagaturonate diffusion extracellular to periplasm, no gene assigned.
- ATP [cytosol] + Water [cytosol] + D-Tagaturonate [periplasm] => ADP [cytosol] + proton [cytosol] + hydrogenphosphate [cytosol] + D-Tagaturonate [cytosol]. D-Tagaturonate transport via ABC system, periplasmatic, no gene assigned.
- N-(2-Methyl-3-Chlorophenyl)-Anthranilic Acid [extracellular space] <=> N-(2-Methyl-3-Chlorophenyl)-Anthranilic Acid [periplasm]. N-(2-Methyl-3-Chlorophenyl)-Anthranilic Acid diffusion extracellular to periplasm, no gene assigned.
- proton [periplasm] + N-(2-Methyl-3-Chlorophenyl)-Anthranilic Acid [periplasm] => proton [cytosol] + N-(2-Methyl-3-Chlorophenyl)-Anthranilic Acid [cytosol]. Glucuronate transport in via proton symport N-(2-Methyl-3-Chlorophenyl)-Anthranilic Acid, periplasmatic, no gene assigned.
- Taurine [extracellular space] <=> Taurine [periplasm]. Taurine diffusion extracellular to periplasm, no gene assigned.
- ATP [cytosol] + Water [cytosol] + Taurine [periplasm] => ADP [cytosol] + proton [cytosol] + hydrogenphosphate [cytosol] + Taurine [cytosol]. taurine transport via ABC system, periplasmatic (EC 3.6.3.36), no gene assigned.
- Troglitazone Glucuronide [extracellular space] <=> Troglitazone Glucuronide [periplasm]. Troglitazone Glucuronide diffusion extracellular to periplasm, no gene assigned.
- proton [periplasm] + Troglitazone Glucuronide [periplasm] => proton [cytosol] + Troglitazone Glucuronide [cytosol]. Glucuronate transport in via proton symport Troglitazone Glucuronide, periplasmatic, no gene assigned.
- Troglitazone [cytosol] => Troglitazone [periplasm]. beta-glucuronidase reaction product export Troglitazone, periplasmatic, no gene assigned.
- Troglitazone [extracellular space] <=> Troglitazone [periplasm]. Troglitazone diffusion extracellular to periplasm, no gene assigned.
- 5,6,7,8-Tetrahydrofolate [cytosol] => 5,6,7,8-Tetrahydrofolate [periplasm]. Tetrahydrofolate secretion, periplasmatic, no gene assigned.
- 5,6,7,8-Tetrahydrofolate [extracellular space] <=> 5,6,7,8-Tetrahydrofolate [periplasm]. 5,6,7,8-Tetrahydrofolate diffusion extracellular to periplasm, no gene assigned.
- Thiamin [extracellular space] <=> Thiamin [periplasm]. Thiamin diffusion extracellular to periplasm, no gene assigned.
- ATP [cytosol] + Water [cytosol] + Thiamin [periplasm] => ADP [cytosol] + proton [cytosol] + hydrogenphosphate [cytosol] + Thiamin [cytosol]. thiamine transport via ABC system, periplasmatic, no gene assigned.
- Thiamin [cytosol] => Thiamin [periplasm]. Thiamine export via diffusion, periplasmatic, no gene assigned.
- L-threonine [extracellular space] <=> L-threonine [periplasm]. L-threonine diffusion extracellular to periplasm, no gene assigned.
- proton [periplasm] + L-threonine [periplasm] <=> proton [cytosol] + L-threonine [cytosol]. L-threonine reversible transport via proton symport, periplasmatic, no gene assigned.
- thiomethyl-sulphoxide-conjugate-acetaminophen [cytosol] => thiomethyl-sulphoxide-conjugate-acetaminophen [periplasm]. beta-glucuronidase reaction product export thiomethyl-sulphoxide-conjugate-acetaminophen, periplasmatic, no gene assigned.
- thiomethyl-sulphoxide-conjugate-acetaminophen [extracellular space] <=> thiomethyl-sulphoxide-conjugate-acetaminophen [periplasm]. thiomethyl-sulphoxide-conjugate-acetaminophen diffusion extracellular to periplasm, no gene assigned.
- Thymidine [extracellular space] <=> Thymidine [periplasm]. Thymidine diffusion extracellular to periplasm, no gene assigned.
- proton [periplasm] + Thymidine [periplasm] <=> proton [cytosol] + Thymidine [cytosol]. Thymidine Transport in via Proton Symport Reversible, periplasmatic, no gene assigned.
- Sodium [periplasm] + Thymidine [periplasm] => Sodium [cytosol] + Thymidine [cytosol]. Thymidine Transport in via Sodium Symport, periplasmatic, no gene assigned.
- Tolfenamic Acid 1A [cytosol] => Tolfenamic Acid 1A [periplasm]. beta-glucuronidase reaction product export Tolfenamic Acid 1A, periplasmatic, no gene assigned.
- Tolfenamic Acid 1A [extracellular space] <=> Tolfenamic Acid 1A [periplasm]. Tolfenamic Acid 1A diffusion extracellular to periplasm, no gene assigned.
- Tolfenamic Acid 1B [cytosol] => Tolfenamic Acid 1B [periplasm]. beta-glucuronidase reaction product export Tolfenamic Acid 1B, periplasmatic, no gene assigned.
- Tolfenamic Acid 1B [extracellular space] <=> Tolfenamic Acid 1B [periplasm]. Tolfenamic Acid 1B diffusion extracellular to periplasm, no gene assigned.
- Tolfenamic Acid 1X [cytosol] => Tolfenamic Acid 1X [periplasm]. beta-glucuronidase reaction product export Tolfenamic Acid 1X, periplasmatic, no gene assigned.
- Tolfenamic Acid 1X [extracellular space] <=> Tolfenamic Acid 1X [periplasm]. Tolfenamic Acid 1X diffusion extracellular to periplasm, no gene assigned.
- Tolfenamic Acid 2A [cytosol] => Tolfenamic Acid 2A [periplasm]. beta-glucuronidase reaction product export Tolfenamic Acid 2A, periplasmatic, no gene assigned.
- Tolfenamic Acid 2A [extracellular space] <=> Tolfenamic Acid 2A [periplasm]. Tolfenamic Acid 2A diffusion extracellular to periplasm, no gene assigned.
- Tolfenamic Acid 2 [cytosol] => Tolfenamic Acid 2 [periplasm]. beta-glucuronidase reaction product export Tolfenamic Acid 2, periplasmatic, no gene assigned.
- Tolfenamic Acid 2 [extracellular space] <=> Tolfenamic Acid 2 [periplasm]. Tolfenamic Acid 2 diffusion extracellular to periplasm, no gene assigned.
- Tolfenamic Acid 3 [cytosol] => Tolfenamic Acid 3 [periplasm]. beta-glucuronidase reaction product export Tolfenamic Acid 3, periplasmatic, no gene assigned.
- Tolfenamic Acid 3 [extracellular space] <=> Tolfenamic Acid 3 [periplasm]. Tolfenamic Acid 3 diffusion extracellular to periplasm, no gene assigned.
- Tolfenamic Acid 4 [cytosol] => Tolfenamic Acid 4 [periplasm]. beta-glucuronidase reaction product export Tolfenamic Acid 4, periplasmatic, no gene assigned.
- Tolfenamic Acid 4 [extracellular space] <=> Tolfenamic Acid 4 [periplasm]. Tolfenamic Acid 4 diffusion extracellular to periplasm, no gene assigned.
- N-(2-Hydroxymethyl-3-Chlorophenyl)-Anthranilic Acid [extracellular space] <=> N-(2-Hydroxymethyl-3-Chlorophenyl)-Anthranilic Acid [periplasm]. N-(2-Hydroxymethyl-3-Chlorophenyl)-Anthranilic Acid  diffusion extracellular to periplasm, no gene assigned.
- proton [periplasm] + N-(2-Hydroxymethyl-3-Chlorophenyl)-Anthranilic Acid [periplasm] => proton [cytosol] + N-(2-Hydroxymethyl-3-Chlorophenyl)-Anthranilic Acid [cytosol]. Glucuronate transport in via proton symport N-(2-Hydroxymethyl-3-Chlorophenyl)-Anthranilic Acid, periplasmatic, no gene assigned.
- N-(2-Hydroxymethyl-3-Chloro-4-Hydroxyphenyl)-Anthranilic Acid [extracellular space] <=> N-(2-Hydroxymethyl-3-Chloro-4-Hydroxyphenyl)-Anthranilic Acid [periplasm]. N-(2-Hydroxymethyl-3-Chloro-4-Hydroxyphenyl)-Anthranilic Acid  diffusion extracellular to periplasm, no gene assigned.
- proton [periplasm] + N-(2-Hydroxymethyl-3-Chloro-4-Hydroxyphenyl)-Anthranilic Acid [periplasm] => proton [cytosol] + N-(2-Hydroxymethyl-3-Chloro-4-Hydroxyphenyl)-Anthranilic Acid [cytosol]. Glucuronate transport in via proton symport N-(2-Hydroxymethyl-3-Chloro-4-Hydroxyphenyl)-Anthranilic Acid, periplasmatic, no gene assigned.
- N-(2-Formyl-3-Chlorophenyl) Anthranilic Acid [extracellular space] <=> N-(2-Formyl-3-Chlorophenyl) Anthranilic Acid [periplasm]. N-(2-Formyl-3-Chlorophenyl) Anthranilic Acid  diffusion extracellular to periplasm, no gene assigned.
- proton [periplasm] + N-(2-Formyl-3-Chlorophenyl) Anthranilic Acid [periplasm] => proton [cytosol] + N-(2-Formyl-3-Chlorophenyl) Anthranilic Acid [cytosol]. Glucuronate transport in via proton symport N-(2-Formyl-3-Chlorophenyl) Anthranilic Acid, periplasmatic, no gene assigned.
- Tolfenamic Acid M4A [extracellular space] <=> Tolfenamic Acid M4A [periplasm]. Tolfenamic Acid M4A diffusion extracellular to periplasm, no gene assigned.
- proton [periplasm] + Tolfenamic Acid M4A [periplasm] => proton [cytosol] + Tolfenamic Acid M4A [cytosol]. Glucuronate transport in via proton symport Tolfenamic Acid M4A, periplasmatic, no gene assigned.
- N-(2-Methyl-3- Chloro-4-Hydroxyphenyl)-Anthranilic Acid [extracellular space] <=> N-(2-Methyl-3- Chloro-4-Hydroxyphenyl)-Anthranilic Acid [periplasm]. N-(2-Methyl-3- Chloro-4-Hydroxyphenyl)-Anthranilic Acid  diffusion extracellular to periplasm, no gene assigned.
- proton [periplasm] + N-(2-Methyl-3- Chloro-4-Hydroxyphenyl)-Anthranilic Acid [periplasm] => proton [cytosol] + N-(2-Methyl-3- Chloro-4-Hydroxyphenyl)-Anthranilic Acid [cytosol]. Glucuronate transport in via proton symport N-(2-Methyl-3- Chloro-4-Hydroxyphenyl)-Anthranilic Acid, periplasmatic, no gene assigned.
- Tolfenamic Acid M5A [extracellular space] <=> Tolfenamic Acid M5A [periplasm]. Tolfenamic Acid M5A diffusion extracellular to periplasm, no gene assigned.
- proton [periplasm] + Tolfenamic Acid M5A [periplasm] => proton [cytosol] + Tolfenamic Acid M5A [cytosol]. Glucuronate transport in via proton symport Tolfenamic Acid M5A, periplasmatic, no gene assigned.
- Tolfenamic Acid M5B [extracellular space] <=> Tolfenamic Acid M5B [periplasm]. Tolfenamic Acid M5B diffusion extracellular to periplasm, no gene assigned.
- proton [periplasm] + Tolfenamic Acid M5B [periplasm] => proton [cytosol] + Tolfenamic Acid M5B [cytosol]. Glucuronate transport in via proton symport Tolfenamic Acid M5B, periplasmatic, no gene assigned.
- N-(2-Methyl-3-Chloro-5-Hydroxyphenyl)-Anthranilic Acid [extracellular space] <=> N-(2-Methyl-3-Chloro-5-Hydroxyphenyl)-Anthranilic Acid [periplasm]. N-(2-Methyl-3-Chloro-5-Hydroxyphenyl)-Anthranilic Acid  diffusion extracellular to periplasm, no gene assigned.
- proton [periplasm] + N-(2-Methyl-3-Chloro-5-Hydroxyphenyl)-Anthranilic Acid [periplasm] => proton [cytosol] + N-(2-Methyl-3-Chloro-5-Hydroxyphenyl)-Anthranilic Acid [cytosol]. Glucuronate transport in via proton symport N-(2-Methyl-3-Chloro-5-Hydroxyphenyl)-Anthranilic Acid, periplasmatic, no gene assigned.
- N-(2-Methyl-3-Chloro-5-Hydroxyphenyl)-Anthranilic Acid [cytosol] => N-(2-Methyl-3-Chloro-5-Hydroxyphenyl)-Anthranilic Acid [periplasm]. beta-glucuronidase reaction product export N-(2-Methyl-3-Chloro-5-Hydroxyphenyl)-Anthranilic Acid, periplasmatic, no gene assigned.
- N-(2-Carboxy-3-Chlorophenyl)-Anthranilic Acid [extracellular space] <=> N-(2-Carboxy-3-Chlorophenyl)-Anthranilic Acid [periplasm]. N-(2-Carboxy-3-Chlorophenyl)-Anthranilic Acid  diffusion extracellular to periplasm, no gene assigned.
- proton [periplasm] + N-(2-Carboxy-3-Chlorophenyl)-Anthranilic Acid [periplasm] => proton [cytosol] + N-(2-Carboxy-3-Chlorophenyl)-Anthranilic Acid [cytosol]. Glucuronate transport in via proton symport N-(2-Carboxy-3-Chlorophenyl)-Anthranilic Acid, periplasmatic, no gene assigned.
- N-(2-Methyl-3-Chloro-4-Metoxyphenyl)-Anthranilic Acid [extracellular space] <=> N-(2-Methyl-3-Chloro-4-Metoxyphenyl)-Anthranilic Acid [periplasm]. N-(2-Methyl-3-Chloro-4-Metoxyphenyl)-Anthranilic Acid  diffusion extracellular to periplasm, no gene assigned.
- proton [periplasm] + N-(2-Methyl-3-Chloro-4-Metoxyphenyl)-Anthranilic Acid [periplasm] => proton [cytosol] + N-(2-Methyl-3-Chloro-4-Metoxyphenyl)-Anthranilic Acid [cytosol]. Glucuronate transport in via proton symport N-(2-Methyl-3-Chloro-4-Metoxyphenyl)-Anthranilic Acid, periplasmatic, no gene assigned.
- Tolfenamic Acid [cytosol] => Tolfenamic Acid [periplasm]. beta-glucuronidase reaction product export Tolfenamic Acid, periplasmatic, no gene assigned.
- Tolfenamic Acid [extracellular space] <=> Tolfenamic Acid [periplasm]. Tolfenamic Acid diffusion extracellular to periplasm, no gene assigned.
- Telmisartan Glucuronide [extracellular space] <=> Telmisartan Glucuronide [periplasm]. Telmisartan Glucuronide diffusion extracellular to periplasm, no gene assigned.
- proton [periplasm] + Telmisartan Glucuronide [periplasm] => proton [cytosol] + Telmisartan Glucuronide [cytosol]. Glucuronate transport in via proton symport Telmisartan Glucuronide, periplasmatic, no gene assigned.
- Telmisartan [cytosol] => Telmisartan [periplasm]. beta-glucuronidase reaction product export Telmisartan, periplasmatic, no gene assigned.
- Telmisartan [extracellular space] <=> Telmisartan [periplasm]. Telmisartan diffusion extracellular to periplasm, no gene assigned.
- thiomethyl-conjugate-acetaminophen [cytosol] => thiomethyl-conjugate-acetaminophen [periplasm]. beta-glucuronidase reaction product export thiomethyl-conjugate-acetaminophen, periplasmatic, no gene assigned.
- thiomethyl-conjugate-acetaminophen [extracellular space] <=> thiomethyl-conjugate-acetaminophen [periplasm]. thiomethyl-conjugate-acetaminophen diffusion extracellular to periplasm, no gene assigned.
- Trimethylamine N-oxide [extracellular space] <=> Trimethylamine N-oxide [periplasm]. Trimethylamine N-oxide diffusion extracellular to periplasm, no gene assigned.
- trimethylamine [extracellular space] <=> trimethylamine [periplasm]. trimethylamine diffusion extracellular to periplasm, no gene assigned.
- Tolcapone N-Acetyl Amino Glucuronide [extracellular space] <=> Tolcapone N-Acetyl Amino Glucuronide [periplasm]. Tolcapone N-Acetyl Amino Glucuronide diffusion extracellular to periplasm, no gene assigned.
- proton [periplasm] + Tolcapone N-Acetyl Amino Glucuronide [periplasm] => proton [cytosol] + Tolcapone N-Acetyl Amino Glucuronide [cytosol]. Glucuronate transport in via proton symport Tolcapone N-Acetyl Amino Glucuronide, periplasmatic, no gene assigned.
- Tolcapone N-Acetyl Amino Metabolite [cytosol] => Tolcapone N-Acetyl Amino Metabolite [periplasm]. beta-glucuronidase reaction product export Tolcapone N-Acetyl Amino Metabolite, periplasmatic, no gene assigned.
- Tolcapone N-Acetyl Amino Metabolite [extracellular space] <=> Tolcapone N-Acetyl Amino Metabolite [periplasm]. Tolcapone N-Acetyl Amino Metabolite diffusion extracellular to periplasm, no gene assigned.
- Tolcapone Amine Glucuronide [extracellular space] <=> Tolcapone Amine Glucuronide [periplasm]. Tolcapone Amine Glucuronide diffusion extracellular to periplasm, no gene assigned.
- proton [periplasm] + Tolcapone Amine Glucuronide [periplasm] => proton [cytosol] + Tolcapone Amine Glucuronide [cytosol]. Glucuronate transport in via proton symport Tolcapone Amine Glucuronide, periplasmatic, no gene assigned.
- Tolcapone Amine Derivative [cytosol] => Tolcapone Amine Derivative [periplasm]. beta-glucuronidase reaction product export Tolcapone Amine Derivative, periplasmatic, no gene assigned.
- Tolcapone Amine Derivative [extracellular space] <=> Tolcapone Amine Derivative [periplasm]. Tolcapone Amine Derivative diffusion extracellular to periplasm, no gene assigned.
- Tolcapone 3-Beta-D-Glucuronide [extracellular space] <=> Tolcapone 3-Beta-D-Glucuronide [periplasm]. Tolcapone 3-Beta-D-Glucuronide diffusion extracellular to periplasm, no gene assigned.
- proton [periplasm] + Tolcapone 3-Beta-D-Glucuronide [periplasm] => proton [cytosol] + Tolcapone 3-Beta-D-Glucuronide [cytosol]. Glucuronate transport in via proton symport Tolcapone 3-Beta-D-Glucuronide, periplasmatic, no gene assigned.
- Tolcapone [cytosol] => Tolcapone [periplasm]. beta-glucuronidase reaction product export Tolcapone?Ñ?è, periplasmatic, no gene assigned.
- Tolcapone [extracellular space] <=> Tolcapone [periplasm]. Tolcapone?Ñ?è diffusion extracellular to periplasm, no gene assigned.
- Tempol Hydroxylamine [cytosol] => Tempol Hydroxylamine [periplasm]. beta-glucuronidase reaction product export Tempol Hydroxylamine, periplasmatic, no gene assigned.
- Tempol Hydroxylamine [extracellular space] <=> Tempol Hydroxylamine [periplasm]. Tempol Hydroxylamine diffusion extracellular to periplasm, no gene assigned.
- Tempol 1-O-Glucuronide And 4-O-Glucoside [extracellular space] <=> Tempol 1-O-Glucuronide And 4-O-Glucoside [periplasm]. Tempol 1-O-Glucuronide And 4-O-Glucoside diffusion extracellular to periplasm, no gene assigned.
- proton [periplasm] + Tempol 1-O-Glucuronide And 4-O-Glucoside [periplasm] => proton [cytosol] + Tempol 1-O-Glucuronide And 4-O-Glucoside [cytosol]. Glucuronate transport in via proton symport Tempol 1-O-Glucuronide And 4-O-Glucoside, periplasmatic, no gene assigned.
- Tempol 4-O-Glucuronide [extracellular space] <=> Tempol 4-O-Glucuronide [periplasm]. Tempol 4-O-Glucuronide diffusion extracellular to periplasm, no gene assigned.
- proton [periplasm] + Tempol 4-O-Glucuronide [periplasm] => proton [cytosol] + Tempol 4-O-Glucuronide [cytosol]. Glucuronate transport in via proton symport Tempol 4-O-Glucuronide, periplasmatic, no gene assigned.
- Tempol 4-O-Glucoside [cytosol] => Tempol 4-O-Glucoside [periplasm]. beta-glucuronidase reaction product export Tempol 4-O-Glucoside, periplasmatic, no gene assigned.
- Tempol 4-O-Glucoside [extracellular space] <=> Tempol 4-O-Glucoside [periplasm]. Tempol 4-O-Glucoside diffusion extracellular to periplasm, no gene assigned.
- Trehalose [extracellular space] <=> Trehalose [periplasm]. Trehalose diffusion extracellular to periplasm, no gene assigned.
- Phosphoenolpyruvate [cytosol] + Trehalose [periplasm] => Pyruvate [cytosol] + alpha,alpha-Trehalose 6-phosphate [cytosol]. trehalose transport via PEP:Pyr PTS, periplasmatic (EC 2.7.1.69), no gene assigned.
- L-tryptophan [extracellular space] <=> L-tryptophan [periplasm]. L-tryptophan diffusion extracellular to periplasm, no gene assigned.
- proton [periplasm] + L-tryptophan [periplasm] <=> proton [cytosol] + L-tryptophan [cytosol]. L-tryptophan reversible transport via proton symport, periplasmatic, no gene assigned.
- thiomethyl-sulphoxide-acetaminophen-glucuronide [extracellular space] <=> thiomethyl-sulphoxide-acetaminophen-glucuronide [periplasm]. thiomethyl-sulphoxide-acetaminophen-glucuronide diffusion extracellular to periplasm, no gene assigned.
- proton [periplasm] + thiomethyl-sulphoxide-acetaminophen-glucuronide [periplasm] => proton [cytosol] + thiomethyl-sulphoxide-acetaminophen-glucuronide [cytosol]. Glucuronate transport in via proton symport thiomethyl-sulphoxide-acetaminophen-glucuronide, periplasmatic, no gene assigned.
- thiosulfate(2-) [extracellular space] <=> thiosulfate(2-) [periplasm]. thiosulfate(2-) diffusion extracellular to periplasm, no gene assigned.
- ATP [cytosol] + Water [cytosol] + thiosulfate(2-) [periplasm] => ADP [cytosol] + proton [cytosol] + hydrogenphosphate [cytosol] + thiosulfate(2-) [cytosol]. thiosulfate transport via ABC system, periplasmatic (EC 3.6.3.25), no gene assigned.
- tetradecanoate (n-C14:0) [extracellular space] <=> tetradecanoate (n-C14:0) [periplasm]. tetradecanoate (n-C14:0) diffusion extracellular to periplasm, no gene assigned.
- proton [periplasm] + tetradecanoate (n-C14:0) [periplasm] => proton [cytosol] + tetradecanoate (n-C14:0) [cytosol]. Tetradecanoate transport via proton symport, periplasmatic, no gene assigned.
- L-tyrosine [extracellular space] <=> L-tyrosine [periplasm]. L-tyrosine diffusion extracellular to periplasm, no gene assigned.
- proton [periplasm] + L-tyrosine [periplasm] <=> proton [cytosol] + L-tyrosine [cytosol]. L-tyrosine reversible transport via proton symport, periplasmatic, no gene assigned.
- uracil [extracellular space] <=> uracil [periplasm]. uracil diffusion extracellular to periplasm, no gene assigned.
- proton [periplasm] + uracil [periplasm] => proton [cytosol] + uracil [cytosol]. uracil transport in via proton symport, periplasmatic, no gene assigned.
- Uridine [extracellular space] <=> Uridine [periplasm]. Uridine diffusion extracellular to periplasm, no gene assigned.
- proton [periplasm] + Uridine [periplasm] <=> proton [cytosol] + Uridine [cytosol]. Uridine Transport in via Proton Symport Reversible, periplasmatic, no gene assigned.
- Sodium [periplasm] + Uridine [periplasm] => Sodium [cytosol] + Uridine [cytosol]. Uridine Transport in via Sodium Symport, periplasmatic, no gene assigned.
- L-valine [extracellular space] <=> L-valine [periplasm]. L-valine diffusion extracellular to periplasm, no gene assigned.
- ATP [cytosol] + Water [cytosol] + L-valine [periplasm] => ADP [cytosol] + proton [cytosol] + hydrogenphosphate [cytosol] + L-valine [cytosol]. L-valine transport via ABC system, periplasmatic, no gene assigned.
- proton [periplasm] + L-valine [periplasm] <=> proton [cytosol] + L-valine [cytosol]. L-valine reversible transport via proton symport, periplasmatic, no gene assigned.
- Sodium [periplasm] + L-valine [periplasm] => Sodium [cytosol] + L-valine [cytosol]. L-Valine Transport in via Sodium Symport, periplasmatic, no gene assigned.
- Xanthine [extracellular space] <=> Xanthine [periplasm]. Xanthine diffusion extracellular to periplasm, no gene assigned.
- proton [periplasm] + Xanthine [periplasm] => proton [cytosol] + Xanthine [cytosol]. xanthine transport in via proton symport, periplasmatic, no gene assigned.
- xanthosine [extracellular space] <=> xanthosine [periplasm]. xanthosine diffusion extracellular to periplasm, no gene assigned.
- proton [periplasm] + xanthosine [periplasm] <=> proton [cytosol] + xanthosine [cytosol]. Xanthosine transport via proton symport (periplasm), periplasmatic, no gene assigned.
- aldehydo-D-xylose [extracellular space] <=> aldehydo-D-xylose [periplasm]. aldehydo-D-xylose diffusion extracellular to periplasm, no gene assigned.
- ATP [cytosol] + Water [cytosol] + aldehydo-D-xylose [periplasm] => ADP [cytosol] + proton [cytosol] + hydrogenphosphate [cytosol] + aldehydo-D-xylose [cytosol]. D-xylose transport via ABC system, periplasmatic, no gene assigned.
- aldehydo-D-xylose [periplasm] <=> aldehydo-D-xylose [cytosol]. D-Xylose Reversible Transport, periplasmatic, no gene assigned.
- Zinc [extracellular space] <=> Zinc [periplasm]. Zinc diffusion extracellular to periplasm, no gene assigned.
- ATP [cytosol] + Water [cytosol] + Zinc [periplasm] => ADP [cytosol] + proton [cytosol] + hydrogenphosphate [cytosol] + Zinc [cytosol]. zinc transport via ABC system, periplasmatic (EC 3.6.3.5), no gene assigned.